Generated by homology with MetaCyc database (JunGeng/Microbiota-D3): S-adenosyl-L-methionine cycle I
Organism: Streptococcus vestibularis ATCC 49124
3 reactions and 3 genes.

reaction | equation | compartment | EC | gene rule | PMID
S-adenosylhomocysteine nucleosidase | S-adenosyl-L-homocysteine + H2O -> adenine + S-ribosyl-L-homocysteine | system | 3.2.2.9 | WP_003097645.1 | -
S-ribosylhomocysteine lyase | S-ribosyl-L-homocysteine -> autoinducer 2 + L-homocysteine | system | 4.4.1.21 | EL076_RS02140 | -
cobalamin-independent homocysteine transmethylase;cobalamin-independent methionine synthase;5-methyltetrahydropteroyltriglutamate:homocysteine S-methyltransferase;homocysteine methyltransferase | 5-methyltetrahydropteroyl tri-L-glutamate + L-homocysteine <-> tetrahydropteroyl tri-L-glutamate + L-methionine | system | 2.1.1.14 | metE | -

Genes: metE, WP_003097645.1, EL076_RS02140